Cardiolipin Biosynthesis CL(18:0/22:5(4Z,7Z,10Z,13Z,16Z)/22:5(4Z,7Z,10Z,13Z,16Z)/18:1(11Z)) (SMP0078509, PW079525)

Organism: Bos taurus
Category: Metabolic

Description:
Cardiolipin (CL) is an important component of the inner mitochondrial membrane where it constitutes about 20% of the total lipid composition. It is essential for the optimal function of numerous enzymes that are involved in mitochondrial energy metabolism. (Wikipedia) Cardiolipin biosynthesis occurs mainly in the mitochondria, but there also exists an alternative synthesis route for CDP-diacylglycerol that takes place in the endoplasmic reticulum. This second route may supplement this pathway. All membrane-localized enzymes are coloured dark green in the image. First, dihydroxyacetone phosphate (or glycerone phosphate) from glycolysis is used by the cytosolic enzyme glycerol-3-phosphate dehydrogenase [NAD(+)] to synthesize sn-glycerol 3-phosphate. Second, the mitochondrial outer membrane enzyme glycerol-3-phosphate acyltransferase esterifies an acyl-group to the sn-1 position of sn-glycerol 3-phosphate to form 1-acyl-sn-glycerol 3-phosphate (lysophosphatidic acid or LPA). Third, the enzyme 1-acyl-sn-glycerol-3-phosphate acyltransferase converts LPA into phosphatidic acid (PA or 1,2-diacyl-sn-glycerol 3-phosphate) by esterifying an acyl-group to the sn-2 position of the glycerol backbone. PA is then transferred to the inner mitochondrial membrane to continue cardiolipin synthesis. Fourth, magnesium-dependent phosphatidate cytidylyltransferase catalyzes the conversion of PA into CDP-diacylglycerol. Fifth, CDP-diacylglycerol--glycerol-3-phosphate 3-phosphatidyltransferase synthesizes phosphatidylglycerophosphate (PGP). Sixth, phosphatidylglycerophosphatase and protein-tyrosine phosphatase dephosphorylates PGP to form phosphatidylglycerol (PG). Last, cardiolipin synthase catalyzes the synthesis of cardiolipin by transferring a phosphatidyl group from a second CDP-diacylglycerol to PG. It requires a divalent metal cation cofactor.

Reactions:
1. NADH + Dihydroxyacetone phosphate + Hydrogen Ion => NAD + Glycerol 3-phosphate; catalysed by Glycerol-3-phosphate dehydrogenase [NAD(+)], cytoplasmic (GPD1)
2. Stearoyl-CoA + Glycerol 3-phosphate => Coenzyme A + LPA(18:0/0:0); catalysed by Dihydroxyacetone phosphate acyltransferase (GNPAT)
3. Osbondoyl-CoA + LPA(18:0/0:0) => Coenzyme A + PA(18:0/22:5(4Z,7Z,10Z,13Z,16Z)); catalysed by 1-acyl-sn-glycerol-3-phosphate acyltransferase delta (AGPAT4)
4. Transport: PA(18:0/22:5(4Z,7Z,10Z,13Z,16Z)) [Mitochondrial Outer Membrane] => PA(18:0/22:5(4Z,7Z,10Z,13Z,16Z)) [Mitochondrial Inner Membrane]
5. Cytidine triphosphate + PA(18:0/22:5(4Z,7Z,10Z,13Z,16Z)) => CDP-DG(18:0/22:5(4Z,7Z,10Z,13Z,16Z)) + Pyrophosphate; catalysed by Phosphatidate cytidylyltransferase 2 (CDS2); EC 2.7.7.41
6. CDP-DG(18:0/22:5(4Z,7Z,10Z,13Z,16Z)) + Glycerol 3-phosphate => Cytidine monophosphate + PGP(18:0/22:5(4Z,7Z,10Z,13Z,16Z)); catalysed by CDP-diacylglycerol--glycerol-3-phosphate 3-phosphatidyltransferase, mitochondrial (PGS1); EC 2.7.8.5
7. Water + PGP(18:0/22:5(4Z,7Z,10Z,13Z,16Z)) => PG(18:0/22:5(4Z,7Z,10Z,13Z,16Z)) + Phosphate; catalysed by Protein tyrosine phosphatase, mitochondrial 1 (PTPMT1)
8. CDP-DG(22:5(4Z,7Z,10Z,13Z,16Z)/18:1(11Z)) + PG(18:0/22:5(4Z,7Z,10Z,13Z,16Z)) => Cytidine monophosphate + CL(18:0/22:5(4Z,7Z,10Z,13Z,16Z)/22:5(4Z,7Z,10Z,13Z,16Z)/18:1(11Z)); catalysed by CRLS1 protein (CRLS1)

Linked pathways:
Glycolysis via Dihydroxyacetone phosphate

Proteins:
Glycerol-3-phosphate dehydrogenase [NAD(+)], cytoplasmic (GPD1, Q5EA88); Phosphatidate cytidylyltransferase 2 (CDS2, A0JNC1); Dihydroxyacetone phosphate acyltransferase (GNPAT, A4IF87); CDP-diacylglycerol--glycerol-3-phosphate 3-phosphatidyltransferase, mitochondrial (PGS1, Q2KJ28); CRLS1 protein (CRLS1, A5PJS7); Protein tyrosine phosphatase, mitochondrial 1 (PTPMT1, Q2NKZ7); 1-acyl-sn-glycerol-3-phosphate acyltransferase delta (AGPAT4, Q5E9R2)

Metabolites:
CDP-DG(18:0/22:5(4Z,7Z,10Z,13Z,16Z)); CDP-DG(22:5(4Z,7Z,10Z,13Z,16Z)/18:1(11Z)); CL(18:0/22:5(4Z,7Z,10Z,13Z,16Z)/22:5(4Z,7Z,10Z,13Z,16Z)/18:1(11Z)); Coenzyme A; Cytidine monophosphate; Cytidine triphosphate; Dihydroxyacetone phosphate; Glycerol 3-phosphate; Hydrogen Ion; LPA(18:0/0:0); NAD; NADH; Osbondoyl-CoA; PA(18:0/22:5(4Z,7Z,10Z,13Z,16Z)); PG(18:0/22:5(4Z,7Z,10Z,13Z,16Z)); PGP(18:0/22:5(4Z,7Z,10Z,13Z,16Z)); Phosphate; Pyrophosphate; Stearoyl-CoA; Water